Path2Models BMID000000142712: Phenylalanine, tyrosine and tryptophan biosynthesis
Organism: Chlamydia trachomatis A/363
17 reactions and 18 genes.
The model assigns no subsystems; reactions are grouped by the KEGG pathway of their KEGG reaction, so a group may be only a fragment of its pathway. Arrows are two-way because the pipeline did not curate directions.

1. L-serine hydro-lyase [adding 1-C-(indol-3-yl)glycerol 3-phosphate; L-tryptophan and glyceraldehyde-3-phosphate-forming] (MNXR5139_i), EC 4.2.1.20
   H2O + D-glyceraldehyde 3-phosphate + L-tryptophan zwitterion <-> L-serine + (1S,2R)-1-C-(indol-3-yl)glycerol 3-phosphate(2-)  (intracellular)
   Genes: A363_00179 or A363_00181 or MetaCyc_GJU4_176_MONOMER

2. (1S,2R)-1-C-(indol-3-yl)glycerol 3-phosphate D-glyceraldehyde-3-phosphate-lyase (MNXR5141_i), EC 4.1.2.8, 4.2.1.20
   indole + D-glyceraldehyde 3-phosphate <-> (1S,2R)-1-C-(indol-3-yl)glycerol 3-phosphate(2-)  (intracellular)
   Genes: A363_00181 or MetaCyc_GJU4_176_MONOMER

3. 1-(2-Carboxyphenylamino)-1-deoxy-D-ribulose-5-phosphate carboxy-lyase(cyclizing) (MNXR3091_i), EC 4.1.1.48
   H(+) + 1-(2-carboxylatophenylamino)-1-deoxy-D-ribulose 5-phosphate(3-) <-> CO(2) + H2O + (1S,2R)-1-C-(indol-3-yl)glycerol 3-phosphate(2-)  (intracellular)
   Genes: MetaCyc_GJU4_345_MONOMER

4. L-serine hydro-lyase (adding indole; L-tryptophan-forming) (MNXR5140_i), EC 4.2.1.122, 4.2.1.20
   H2O + L-tryptophan zwitterion <-> indole + L-serine  (intracellular)
   Genes: A363_00179 or A363_00181 or MetaCyc_GJU4_176_MONOMER

5. Phosphoenolpyruvate:D-erythrose-4-phosphate C-(1-carboxyvinyl)transferase (phosphate hydrolysing, 2-carboxy-2-oxoethyl-forming) (MNXR1486_i), EC 2.5.1.54, 4.1.2.15
   H2O + D-erythrose 4-phosphate(2-) + phosphoenolpyruvate <-> 7-phospho-2-dehydro-3-deoxy-D-arabino-heptonate + phosphate  (intracellular)
   Genes: A363_00409 or MetaCyc_GJU4_403_MONOMER

6. 2-Dehydro-3-deoxy-D-arabino-heptonate 7-phosphate phosphate-lyase (cyclyzing) (MNXR1594_i), EC 4.2.3.4, 4.6.1.3
   (-)-3-dehydroquinate + phosphate <-> 7-phospho-2-dehydro-3-deoxy-D-arabino-heptonate  (intracellular)
   Genes: A363_00394 or MetaCyc_GJU4_390_MONOMER

7. Phosphoenolpyruvate:3-phosphoshikimate 5-O-(1-carboxyvinyl)-transferase (MNXR4464_i), EC 2.5.1.19
   3-phosphoshikimate + phosphoenolpyruvate <-> 5-O-(1-carboxylatovinyl)-3-phosphonatoshikimate + phosphate  (intracellular)
   Genes: A363_00391 or MetaCyc_GJU4_387_MONOMER

8. 5-O-(1-Carboxyvinyl)-3-phosphoshikimate phosphate-lyase (chorismate-forming) (MNXR1160_i), EC 4.2.3.5
   chorismate(2-) + phosphate <-> 5-O-(1-carboxylatovinyl)-3-phosphonatoshikimate  (intracellular)
   Genes: A363_00393 or MetaCyc_GJU4_389_MONOMER

9. ATP:shikimate 3-phosphotransferase (MNXR4842_i), EC 2.7.1.71
   H(+) + 3-phosphoshikimate + ADP <-> ATP + shikimate  (intracellular)
   Genes: A363_00392 or MetaCyc_GJU4_388_MONOMER

10. Shikimate:NADP+ 3-oxidoreductase (MNXR55917_i), EC 1.1.1.25, 1.1.1.282
   H(+) + NADPH + 3-Dehydroshikimate <-> NADP(+) + shikimate  (intracellular)
   Genes: A363_00395 or MetaCyc_GJU4_391_MONOMER

11. Shikimate:pyrroloquinoline-quinone 3-oxidoreductase (MNXR59365_i), EC 1.1.5.8, 1.1.99.25
   3-Dehydroshikimate + pyrroloquinoline quinol(3-) <-> pyrroloquinoline quinone + shikimate  (intracellular)
   Genes: A363_00395

12. shikimate:NAD+ 3-oxidoreductase (MNXR56274_i), EC 1.1.1.-, 1.1.1.25, 1.1.1.282
   H(+) + NADH(2-) + 3-Dehydroshikimate <-> shikimate + NAD(+)  (intracellular)
   Genes: A363_00395

13. 3-Dehydroquinate hydro-lyase (MNXR55233_i), EC 4.2.1.10
   H2O + 3-Dehydroshikimate <-> (-)-3-dehydroquinate  (intracellular)
   Genes: A363_00395 or MetaCyc_GJU4_391_MONOMER

14. N-(5-Phospho-D-ribosyl)anthranilate:pyrophosphate phosphoribosyl-transferase (MNXR55047_i), EC 2.4.2.18
   anthranilate + 5-phosphoribosyl diphosphate <-> diphosphate(3-) + N-(5-phosphonato-beta-D-ribosyl)anthranilate  (intracellular)

15. N-(5-Phospho-beta-D-ribosyl)anthranilate ketol-isomerase (MNXR4422_i), EC 5.3.1.24
   N-(5-phosphonato-beta-D-ribosyl)anthranilate <-> 1-(2-carboxylatophenylamino)-1-deoxy-D-ribulose 5-phosphate(3-)  (intracellular)
   Genes: A363_00348 or MetaCyc_GJU4_345_MONOMER

16. L-Phenylalanine:2-oxoglutarate aminotransferase (MNXR32168_i), EC 2.6.1.1, 2.6.1.24, 2.6.1.42, 2.6.1.5, 2.6.1.57, 2.6.1.58, 2.6.1.60, 2.6.1.7, 2.6.1.9
   2-oxoglutarate + L-phenylalanine <-> keto-phenylpyruvate + L-glutamate  (intracellular)
   Genes: MetaCyc_GJU4_672_MONOMER

17. Chorismate pyruvate-lyase (amino-accepting) (MNXR32743_i), EC 4.1.3.27
   H(+) + anthranilate + pyruvate + L-glutamate <-> chorismate(2-) + L-glutamine zwitterion  (intracellular)

Genes: A363_00179, A363_00181, MetaCyc_GJU4_176_MONOMER, A363_00409, MetaCyc_GJU4_403_MONOMER, A363_00393, MetaCyc_GJU4_389_MONOMER, A363_00348, MetaCyc_GJU4_345_MONOMER, A363_00391, MetaCyc_GJU4_387_MONOMER, A363_00392, MetaCyc_GJU4_388_MONOMER, A363_00395, MetaCyc_GJU4_391_MONOMER, A363_00394, MetaCyc_GJU4_390_MONOMER, MetaCyc_GJU4_672_MONOMER